One subsystem of Prevotella_sp._TF2-5_[PrespTF25_FD]-draft (thh32/MiMiC2), a genome-scale metabolic model of Prevotella sp.: 5 reactions and 8 genes.

1. NADH:ubiquinone oxidoreductase, EC 7.1.1.2, 1.6.5.3
   H+ + NADH + Q => NAD + QH2  (cytosol)
   Genes: scaffold00002_172966_174930 and scaffold00002_175017_176477 and scaffold00002_176768_177910 and scaffold00002_168104_168571 and scaffold00002_169054_170406 and scaffold00002_170505_171527

2. fumarate reductase, EC 1.3.5.4
   Fumarate + Menaquinol 8 => Succinate + Menaquinone 8  (cytosol)
   Genes: scaffold00003_159390_157828 and scaffold00014_27256_25292

3. succinate dehydrogenase (menaquinol 7:0 proton), EC 1.3.5.4
   Fumarate [cytosol] + mql7 [extracellular space] <=> Succinate [cytosol] + Menaquinone 7 [extracellular space]
   Genes: scaffold00003_159390_157828 and scaffold00014_27256_25292

4. fumarate reductase, EC 1.3.5.4
   Fumarate + 2-Demethylmenaquinol 8 => Succinate + 2-Demethylmenaquinone 8  (cytosol)
   Genes: scaffold00003_159390_157828 and scaffold00014_27256_25292

5. succinate dehydrogenase (methylmenaquinol 7: 0proton), EC 1.3.5.4
   Fumarate [cytosol] + methymenaquinol 7 [extracellular space] => Succinate [cytosol] + methylmenaquinone 7 [extracellular space]
   Genes: scaffold00003_159390_157828 and scaffold00014_27256_25292

Subsystem: aerobic respiration II (cytochrome c) (yeast)